De Novo Triacylglycerol Biosynthesis TG(16:0/16:1(9Z)/18:1(11Z)) (SMP0065150, PW066160)

Organism: Mus musculus
Category: Metabolic

Summary:
A triglyceride (TG, triacylglycerol, TAG, or triacylglyceride) is an ester derived from glycerol and three fatty acids. Triglycerides are the main constituents of body fat in humans and other animals, as well as vegetable fat. They are also present in the blood to enable the bidirectional transference of adipose fat and blood glucose from the liver, and are a major component of human skin oils (Wikipedia). De novo biosynthesis of triglycerides is also known as the phosphatidic acid pathway, and it is mainly associated with the liver and adipose tissue. All membrane-localized enzymes are coloured dark green in the image. First, dihydroxyacetone phosphate (or glycerone phosphate) from glycolysis is used by the cytosolic enzyme glycerol-3-phosphate dehydrogenase [NAD(+)] to synthesize sn-glycerol 3-phosphate. Second, the mitochondrial outer membrane enzyme glycerol-3-phosphate acyltransferase esterifies an acyl-group to the sn-1 position of sn-glycerol 3-phosphate to form 1-acyl-sn-glycerol 3-phosphate (lysophosphatidic acid or LPA). The next three steps are localized to the endoplasmic reticulum membrane. The enzyme 1-acyl-sn-glycerol-3-phosphate acyltransferase converts LPA into phosphatidic acid (1,2-diacyl-sn-glycerol 3-phosphate) by esterifying an acyl-group to the sn-2 position of the glycerol backbone. Next, magnesium-dependent phosphatidate phosphatase catalyzes the conversion of phosphatidic acid into diacylglycerol. Last, the enzyme diacylglycerol O-acyltransferase synthesizes triacylglycerol from diacylglycerol and a fatty acyl-CoA.

Proteins:
Diacylglycerol O-acyltransferase 1 (Dgat1, Q9Z2A7); Glycerol-3-phosphate acyltransferase 1, mitochondrial (Gpam, Q61586); Phosphatidate phosphatase LPIN1 (Lpin1, Q91ZP3); 1-acyl-sn-glycerol-3-phosphate acyltransferase beta (Agpat2, Q8K3K7); Glycerol-3-phosphate dehydrogenase [NAD(+)], cytoplasmic (Gpd1, P13707)

Metabolites:
Coenzyme A; DG(16:0/16:1(9Z)/0:0); Dihydroxyacetone phosphate; Glycerol 3-phosphate; Hydrogen Ion; LPA(16:0/0:0); NAD; NADH; PA(16:0/16:1(9Z)); Palmitoleyl-CoA; Palmityl-CoA; Phosphate; TG(16:0/16:1(9Z)/18:1(11Z)); Water; cis-Vaccenoyl-CoA

Reactions:
1. NADH + Dihydroxyacetone phosphate + Hydrogen Ion => NAD + Glycerol 3-phosphate; catalyst: Glycerol-3-phosphate dehydrogenase [NAD(+)], cytoplasmic (Gpd1)
2. Palmityl-CoA + Glycerol 3-phosphate => Coenzyme A + LPA(16:0/0:0); catalyst: Glycerol-3-phosphate acyltransferase 1, mitochondrial (Gpam)
3. Transport: LPA(16:0/0:0) [Mitochondrial Outer Membrane] => LPA(16:0/0:0) [Endoplasmic Reticulum Membrane]
4. LPA(16:0/0:0) + Palmitoleyl-CoA => Coenzyme A + PA(16:0/16:1(9Z)); catalyst: 1-acyl-sn-glycerol-3-phosphate acyltransferase beta (Agpat2)
5. Water + PA(16:0/16:1(9Z)) => DG(16:0/16:1(9Z)/0:0) + Phosphate; catalyst: Phosphatidate phosphatase LPIN1 (Lpin1)
6. DG(16:0/16:1(9Z)/0:0) + cis-Vaccenoyl-CoA => Coenzyme A + TG(16:0/16:1(9Z)/18:1(11Z)); catalyst: Diacylglycerol O-acyltransferase 1 (Dgat1)

Linked pathways:
Glycolysis via Dihydroxyacetone phosphate